Central Metabolism in an organism or community that the file does not name
Subsystem of SRR9220156.asm1 (Gibbons-Lab/2021_microbiome_course_data), a genome-scale metabolic model of an organism or community that the file does not name. It holds 7 reactions and 12 genes.
The model file names no subsystems; reactions are grouped by the subsystem or pathway that their identifiers have in BiGG, VMH, KEGG or MetaCyc, so a group may be only a fragment of its pathway.

1. 1,3-propanediol dehydrogenase, EC 1.1.1.202
   3-Hydroxypropanal + H+ + NADH <=> 1,3-Propanediol + NAD+  (cytosol)
   Genes: k141_216_11
   Rhea 23188, 23189; KEGG R03119; MetaNetX MNXR94691

2. Glycerol-3-phosphate dehydrogenase (FAD), EC 1.1.5.3, 1.1.99.5
   FAD + Glycerol 3-phosphate <=> Dihydroxyacetone phosphate + FADH2  (cytosol)
   Genes: k141_211_83
   Rhea 31283, 31284; KEGG R00848; MetaNetX MNXR99875

3. Isobutyryl-CoA mutase, EC 5.4.99.13
   Butanoyl-CoA <=> Isobutyryl-CoA  (cytosol)
   Genes: k141_94_7
   Rhea 13141, 13142; KEGG R01181; MetaNetX MNXR100777

4. Inositol 2-dehydrogenase, EC 1.1.1.18
   Myo-Inositol + NAD+ => 2-Inosose + H+ + NADH  (cytosol)
   Genes: k141_213_73
   Rhea 16949, 16950; KEGG R01183; MetaNetX MNXR100842

5. 3-oxoacid CoA-transferase (Succinyl-CoA: acetoacetate), EC 2.8.3.5
   Acetoacetate + Succinyl-CoA <=> Acetoacetyl-CoA + Succinate  (cytosol)
   Genes: k141_94_4 or (k141_110_31 and k141_110_32)
   Rhea 25480, 25481; KEGG R00410; MetaNetX MNXR102148

6. Fumarate reductase / succinate dehydrogenase (irreversible) (periplasmic, membrane potential dissipating)
   2 H+ [periplasm] + Menaquinone 8 [cytosol] + Succinate [cytosol] => Fumarate [cytosol] + 2 H+ [cytosol] + Menaquinol 8 [cytosol]
   Genes: k141_206_162
   MetaNetX MNXR99638

7. Pyruvate,phosphate dikinase., EC 2.7.9.1
   ATP + Phosphate + Pyruvate => AMP + H+ + Phosphoenolpyruvate + Diphosphate  (cytosol)
   Genes: k141_198_8 or k141_282_14 or k141_283_45 or k141_72_11
   Rhea 10756, 10757; KEGG R00206; MetaNetX MNXR103107